Urea cycle in Streptococcus agalactiae GB00893
Subsystem of AGORA2 Streptococcus agalactiae GB00893, a genome-scale metabolic model of Streptococcus agalactiae GB00893, version 2.01. It holds 5 reactions and 6 genes.

- L-Glutamate 5-semialdehyde -> 1-Pyrroline-5-carboxylate + H2O + H+ in the cytosol. L-Glutamate 5-Semialdehyde Dehydratase (Spontaneous), no gene assigned.
- L-arginine + Glycine <-> guanidinoacetic acid + Ornithine in the cytosol. Glycine Amidinotransferase, Cytosolic (EC 2.1.4.1), encoded by SAG0348_RS112875 or SAG0348_RS118715 or SAG0348_RS113240 or fsa.
- Carbamoyl phosphate + Ornithine <-> L-citrulline + H+ + phosphate in the cytosol. ornithine carbamoyltransferase (EC 2.1.3.3), encoded by 1154939.3.1120_21.peg or 1154939.3.1185_21.peg.
- H+ + Ornithine -> CO2 + Putrescine in the cytosol. Ornithine Decarboxylase (EC 4.1.1.17), no gene assigned.
- S-Adenosylmethioninamine + Putrescine -> 5-Methylthioadenosine + H+ + Spermidine in the cytosol. Spermidine Synthase (EC 2.5.1.16), no gene assigned.